One subsystem of Path2Models BMID000000141622, a genome-scale metabolic model of Micromonospora aurantiaca (strain ATCC 27029 / DSM 43813 / JCM 10878 / NBRC 16125 / INA 9442): 4 reactions and 1 gene.
The model assigns no subsystems; reactions are grouped by the KEGG pathway of their KEGG reaction, so a group may be only a fragment of its pathway. Arrows are two-way because the pipeline did not curate directions.

1. R06883, EC 1.14.-.-
   H2O + 1,2-bis(4-hydroxyphenyl)propan-2-ol + NAD(+) <=> H(+) + NADH(2-) + bisphenol A + dioxygen  (intracellular)
   Genes: Micau_3627

2. R06888, EC 1.14.-.-
   H2O + 2,3-Bis(4-hydroxyphenyl)-1,2-propanediol + NAD(+) <=> H(+) + NADH(2-) + 2,2-bis(4-hydroxyphenyl)-1-propanol + dioxygen  (intracellular)
   Genes: Micau_3627

3. R09102, EC 1.14.-.-
   Bis(4-hydroxyphenyl)methane <=> Bis(4-hydroxyphenyl)methanol  (intracellular)
   Genes: Micau_3627

4. R09104, EC 1.14.-.-
   4,4'-Dihydroxybenzophenone <=> 4-Hydroxyphenyl-4-hydroxybenzoate  (intracellular)
   Genes: Micau_3627

Subsystem: Bisphenol degradation